One subsystem of Glutamicibacter_sp_S15_bc15_testmultiplegenomes (TheMEMOLab/SalmonMicrobialGenomeAtlas_SMGA), a genome-scale metabolic model of an organism or community that the file does not name: 14 reactions and 29 genes.

- Aminoacetaldehyde + H2O + NAD+ <=> Glycine + 2 H+ + NADH in the cytosol. aldehyde dehydrogenase (aminoacetaldehyde, nad[c]), encoded by Glutamicibacter_sp._S15_bc15__testmultiplegenomes.RAST.CDS.646 or Glutamicibacter_sp._S15_bc15__testmultiplegenomes.RAST.CDS.1273 or Glutamicibacter_sp._S15_bc15__testmultiplegenomes.RAST.CDS.306 or Glutamicibacter_sp._S15_bc15__testmultiplegenomes.RAST.CDS.3493 or Glutamicibacter_sp._S15_bc15__testmultiplegenomes.RAST.CDS.3865 or Glutamicibacter_sp._S15_bc15__testmultiplegenomes.RAST.CDS.566 or Glutamicibacter_sp._S15_bc15__testmultiplegenomes.RAST.CDS.1132 or Glutamicibacter_sp._S15_bc15__testmultiplegenomes.RAST.CDS.3494.
- Acetaldehyde + CoA + NAD+ <=> Acetyl-CoA + H+ + NADH in the cytosol. acetaldehyde dehydrogenase (acetylating) (EC 1.2.1.10), encoded by Glutamicibacter_sp._S15_bc15__testmultiplegenomes.RAST.CDS.1696 or Glutamicibacter_sp._S15_bc15__testmultiplegenomes.RAST.CDS.315 or Glutamicibacter_sp._S15_bc15__testmultiplegenomes.RAST.CDS.648 or Glutamicibacter_sp._S15_bc15__testmultiplegenomes.RAST.CDS.312 or Glutamicibacter_sp._S15_bc15__testmultiplegenomes.RAST.CDS.3605.
- Acetyl-CoA + Carboxybiotin-carboxyl-carrier protein => Holocarboxylase (biotin covalent bound to Lys residue of apoC) + Malonyl-CoA in the cytosol. Acetyl-CoA:carbon-dioxide ligase (ADP-forming), encoded by (Glutamicibacter_sp._S15_bc15__testmultiplegenomes.RAST.CDS.2018 or Glutamicibacter_sp._S15_bc15__testmultiplegenomes.RAST.CDS.2016 or Glutamicibacter_sp._S15_bc15__testmultiplegenomes.RAST.CDS.1385) and (Glutamicibacter_sp._S15_bc15__testmultiplegenomes.RAST.CDS.2016 or Glutamicibacter_sp._S15_bc15__testmultiplegenomes.RAST.CDS.2018 or Glutamicibacter_sp._S15_bc15__testmultiplegenomes.RAST.CDS.1385).
- D-Glyceraldehyde + H+ + NADH <=> Glycerol + NAD+ in the cytosol. alcohol dehydrogenase (glycerol) (EC 1.1.1.21, 1.1.1.72), encoded by Glutamicibacter_sp._S15_bc15__testmultiplegenomes.RAST.CDS.315 or Glutamicibacter_sp._S15_bc15__testmultiplegenomes.RAST.CDS.1696 or Glutamicibacter_sp._S15_bc15__testmultiplegenomes.RAST.CDS.648 or Glutamicibacter_sp._S15_bc15__testmultiplegenomes.RAST.CDS.3605 or Glutamicibacter_sp._S15_bc15__testmultiplegenomes.RAST.CDS.312.
- H+ + NADH + Propanal <=> NAD+ + 1-Propanol in the cytosol. alcohol dehydrogenase Propanal, encoded by Glutamicibacter_sp._S15_bc15__testmultiplegenomes.RAST.CDS.312 or Glutamicibacter_sp._S15_bc15__testmultiplegenomes.RAST.CDS.3605 or Glutamicibacter_sp._S15_bc15__testmultiplegenomes.RAST.CDS.648 or Glutamicibacter_sp._S15_bc15__testmultiplegenomes.RAST.CDS.315 or Glutamicibacter_sp._S15_bc15__testmultiplegenomes.RAST.CDS.1696.
- glycerone + Phosphoenolpyruvate => Dihydroxyacetone phosphate + Pyruvate in the cytosol. Dihydroxyacetone phosphotransferase (EC 2.7.1.121), encoded by Glutamicibacter_sp._S15_bc15__testmultiplegenomes.RAST.CDS.754.
- 2-Oxobutanoate + H+ + Pyruvate => (S)-2-Aceto-2-hydroxybutanoate + CO2 in the cytosol. 2-aceto-2-hydroxybutanoate synthase (EC 2.2.1.6), encoded by Glutamicibacter_sp._S15_bc15__testmultiplegenomes.RAST.CDS.2096 or Glutamicibacter_sp._S15_bc15__testmultiplegenomes.RAST.CDS.2097.
- CoA + NAD+ + Pyruvate => Acetyl-CoA + CO2 + NADH in the cytosol. pyruvate dehydrogenase (EC 1.2.1, 1.2.1.51, 1.2.4.1), encoded by Glutamicibacter_sp._S15_bc15__testmultiplegenomes.RAST.CDS.1600 or Glutamicibacter_sp._S15_bc15__testmultiplegenomes.RAST.CDS.1356 or Glutamicibacter_sp._S15_bc15__testmultiplegenomes.RAST.CDS.2273 or Glutamicibacter_sp._S15_bc15__testmultiplegenomes.RAST.CDS.2916 or (Glutamicibacter_sp._S15_bc15__testmultiplegenomes.RAST.CDS.2917 or Glutamicibacter_sp._S15_bc15__testmultiplegenomes.RAST.CDS.1602).
- H2O + Pyruvate + Ubiquinone-8 => Acetate + CO2 + Ubiquinol-8 in the cytosol. pyruvate oxidase, encoded by Glutamicibacter_sp._S15_bc15__testmultiplegenomes.RAST.CDS.2630.
- H2O + (S)-lactaldehyde + NAD+ => 2 H+ + L-lactate + NADH in the cytosol. Lactaldehyde Dehydrogenase (EC 1.2.1.22), encoded by Glutamicibacter_sp._S15_bc15__testmultiplegenomes.RAST.CDS.370.
- 2 Ferricytochrome c + L-lactate => 2 Ferrocytochrome C + 2 H+ + Pyruvate in the cytosol. L-Lactate dehydrogenase, irreversible, encoded by Glutamicibacter_sp._S15_bc15__testmultiplegenomes.RAST.CDS.3953.
- L-lactate + Ubiquinone-8 => Pyruvate + Ubiquinol-8 in the cytosol. L-Lactate dehydrogenase (ubiquinone) (EC 1.1.2.3), encoded by Glutamicibacter_sp._S15_bc15__testmultiplegenomes.RAST.CDS.3953.
- L-lactate + Menaquinone 8 => Menaquinol 8 + Pyruvate in the cytosol. L-Lactate dehydrogenase (menaquinone) (EC 1.1.2.3), encoded by Glutamicibacter_sp._S15_bc15__testmultiplegenomes.RAST.CDS.3953.
- L-malate + NADP+ => CO2 + NADPH + Pyruvate in the cytosol. Malic Enzyme (NADP) (EC 1.1.1.40), encoded by Glutamicibacter_sp._S15_bc15__testmultiplegenomes.RAST.CDS.382.

Subsystem: Pyruvate metabolism